oleate biosynthesis IV (anaerobic) in an organism or community that the file does not name
Subsystem of GCA_000024265.1 (dienerlab/2026_strain_course), a genome-scale metabolic model of an organism or community that the file does not name. It holds 76 reactions and 10 genes.

- H+ + NADH + (2E)-Dodecenoyl-[acp] => NAD + Dodecanoyl-ACP in the cytosol. Dodecanoyl-[acyl-carrier protein]:malonyl-CoA C-acyltransferase(decarboxylating, oxoacyl- and enoyl-reducing) (EC 2.3.1.85, 2.3.1.86), encoded by CP001726_1_1790 or CP001726_1_1815 or CP001726_1_1828 or CP001726_1_1850 or CP001726_1_1985 or CP001726_1_2874 or CP001726_1_3093. KEGG R04724; MetaNetX MNXR109080.
- H+ + Dodecanoyl-ACP + Malonyl-acyl-carrierprotein- => CO2 + 3-oxotetradecanoyl-acp + ACP in the cytosol. dodecanoyl-[acyl-carrier-protein]:malonyl-[acyl-carrier-protein] C-acyltransferase (decarboxylating) (EC 2.3.1.85, 2.3.1.86), encoded by CP001726_1_1790 or CP001726_1_1815 or CP001726_1_1828 or CP001726_1_1850 or CP001726_1_1982 or CP001726_1_1983 or CP001726_1_2874 or CP001726_1_2883 or CP001726_1_3093. KEGG R04726; MetaNetX MNXR109082.
- NADP + HMA <=> H+ + NADPH + 3-oxotetradecanoyl-acp in the cytosol. (3R)-3-Hydroxytetradecanoyl-[acyl-carrier-protein]:NADP+ oxidoreductase (EC 2.3.1.85, 2.3.1.86), encoded by CP001726_1_1790 or CP001726_1_1815 or CP001726_1_1828 or CP001726_1_1850 or CP001726_1_1983 or CP001726_1_2874 or CP001726_1_3093. KEGG R04566; MetaNetX MNXR94944.
- (R)-3-Hydroxybutanoyl-[acyl-carrier protein] => H2O + But-2-enoyl-[acyl-carrier protein] in the cytosol. (3R)-3-Hydroxybutanoyl-[acyl-carrier-protein] hydro-lyase (EC 4.2.1.59), no gene assigned. KEGG R04428; MetaNetX MNXR94886.
- H+ + NADH + But-2-enoyl-[acyl-carrier protein] => NAD + Butyryl-ACP in the cytosol. Butyryl-[acyl-carrier protein]:malonyl-CoA C-acyltransferase(decarboxylating, oxoacyl- and enoyl-reducing) (EC 2.3.1.85, 2.3.1.86), encoded by CP001726_1_1790 or CP001726_1_1815 or CP001726_1_1828 or CP001726_1_1850 or CP001726_1_1985 or CP001726_1_2874 or CP001726_1_3093. KEGG R04429; MetaNetX MNXR108883.
- H+ + Butyryl-ACP + Malonyl-acyl-carrierprotein- => CO2 + 3-Oxohexanoyl-[acp] + ACP in the cytosol. butyryl-[acyl-carrier protein]:malonyl-[acyl-carrier-protein] C-acyltransferase (decarboxylating) (EC 2.3.1.85, 2.3.1.86), encoded by CP001726_1_1790 or CP001726_1_1815 or CP001726_1_1828 or CP001726_1_1850 or CP001726_1_1982 or CP001726_1_1983 or CP001726_1_2874 or CP001726_1_2883 or CP001726_1_3093. KEGG R04952; MetaNetX MNXR109245.
- NADP + D-3-Hydroxyhexanoyl-[acp] <=> H+ + NADPH + 3-Oxohexanoyl-[acp] in the cytosol. (3R)-3-Hydroxyhexanoyl-[acyl-carrier-protein]:NADP+ oxidoreductase (EC 2.3.1.85, 2.3.1.86), encoded by CP001726_1_1790 or CP001726_1_1815 or CP001726_1_1828 or CP001726_1_1850 or CP001726_1_1983 or CP001726_1_2874 or CP001726_1_3093. KEGG R04953; MetaNetX MNXR94952.
- (R)-3-Hydroxyacyl-[acyl-carrier protein] <=> H2O + But-2-enoyl-[acyl-carrier protein] in the cytosol. 3-hydroxyacyl-[acyl-carrier-protein] dehydratase (n-C4:0) (EC 4.2.1.59), no gene assigned.
- D-3-Hydroxyhexanoyl-[acp] <=> H2O + (2E)-Hexenoyl-[acp] in the cytosol. (3R)-3-Hydroxybutanoyl-[acyl-carrier-protein] hydro-lyase (EC 2.3.1.85, 2.3.1.86), encoded by CP001726_1_1790 or CP001726_1_1815 or CP001726_1_1828 or CP001726_1_1850 or CP001726_1_1983 or CP001726_1_2874 or CP001726_1_3093. KEGG R04954; MetaNetX MNXR94887.
- H+ + NADH + (2E)-Hexenoyl-[acp] => NAD + Hexanoyl-ACP in the cytosol. Hexanoyl-[acyl-carrier protein]:malonyl-CoA C-acyltransferase(decarboxylating, oxoacyl- and enoyl-reducing) (EC 2.3.1.85, 2.3.1.86), encoded by CP001726_1_1790 or CP001726_1_1815 or CP001726_1_1828 or CP001726_1_1850 or CP001726_1_1985 or CP001726_1_2874 or CP001726_1_3093. KEGG R04955; MetaNetX MNXR109246.
- H+ + Hexanoyl-ACP + Malonyl-acyl-carrierprotein- => CO2 + 3-oxooctanoyl-acp + ACP in the cytosol. hexanoyl-[acyl-carrier protein]:malonyl-[acyl-carrier-protein] C-acyltransferase (decarboxylating) (EC 2.3.1.85, 2.3.1.86), encoded by CP001726_1_1790 or CP001726_1_1815 or CP001726_1_1828 or CP001726_1_1850 or CP001726_1_1982 or CP001726_1_1983 or CP001726_1_2874 or CP001726_1_2883 or CP001726_1_3093. KEGG R04957; MetaNetX MNXR109248.
- NADP + (R)-3-Hydroxyoctanoyl-[acyl-carrier protein] <=> H+ + NADPH + 3-oxooctanoyl-acp in the cytosol. (3R)-3-Hydroxyoctanoyl-[acyl-carrier-protein]:NADP+ oxidoreductase (EC 2.3.1.85, 2.3.1.86), encoded by CP001726_1_1790 or CP001726_1_1815 or CP001726_1_1828 or CP001726_1_1850 or CP001726_1_1983 or CP001726_1_2874 or CP001726_1_3093. KEGG R04536; MetaNetX MNXR94953.
- R-3-hydroxypalmitoyl-acyl-carrierprotein- <=> H2O + (2E)-Hexadecenoyl-[acp] in the cytosol. (3R)-3-Hydroxypalmitoyl-[acyl-carrier-protein] hydro-lyase (EC 2.3.1.85, 2.3.1.86), encoded by CP001726_1_1790 or CP001726_1_1815 or CP001726_1_1828 or CP001726_1_1850 or CP001726_1_1983 or CP001726_1_2874 or CP001726_1_3093. KEGG R04544; MetaNetX MNXR94881.
- H+ + NADH + (2E)-Hexadecenoyl-[acp] => NAD + hexadecanoyl-acp in the cytosol. Hexadecanoyl-[acyl-carrier protein]:malonyl-CoA C-acyltransferase(decarboxylating, oxoacyl- and enoyl-reducing) (EC 2.3.1.85, 2.3.1.86), encoded by CP001726_1_1790 or CP001726_1_1815 or CP001726_1_1828 or CP001726_1_1850 or CP001726_1_1985 or CP001726_1_2874 or CP001726_1_3093. KEGG R04969; MetaNetX MNXR109258.
- H+ + NADH + (2E)-Hexadecenoyl-[acp] => NAD + Palmitoyl-ACP in the cytosol. trans hexadecenoyl-[acp] reductase (EC 1.3.1.9), encoded by CP001726_1_1985.
- H+ + Malonyl-acyl-carrierprotein- + Palmitoyl-ACP => CO2 + ACP + 3-Oxooctadecanoyl-[acyl-carrier protein] in the cytosol. 3-oxoacyl-[acyl-carrier-protein] synthase (n-C18:0) (EC 2.3.1.179, 2.3.1.41), encoded by CP001726_1_1982.
- H+ + NADPH + 3-Oxooctadecanoyl-[acyl-carrier protein] <=> NADP + R-3-Hydroxyoctadecanoyl-acyl-carrierprotein- in the cytosol. 3-oxoacyl-[acyl-carrier-protein] reductase (n-C18:0) (EC 1.1.1.100), no gene assigned.
- R-3-Hydroxyoctadecanoyl-acyl-carrierprotein- => H2O + trans-octadec-2-enoyl-[acyl-carrier protein] in the cytosol. 3-hydroxyacyl-[acyl-carrier-protein] dehydratase (n-C18:0) (EC 4.2.1.59), no gene assigned. KEGG R07764; MetaNetX MNXR94883.
- (R)-3-Hydroxyoctanoyl-[acyl-carrier protein] => H2O + (2E)-Octenoyl-[acp] in the cytosol. (3R)-3-Hydroxybutanoyl-[acyl-carrier-protein] hydro-lyase (EC 2.3.1.85, 2.3.1.86), encoded by CP001726_1_1790 or CP001726_1_1815 or CP001726_1_1828 or CP001726_1_1850 or CP001726_1_1983 or CP001726_1_2874 or CP001726_1_3093. KEGG R04537; MetaNetX MNXR94888.
- H+ + NADH + (2E)-Octenoyl-[acp] => NAD + Octanoyl-ACP in the cytosol. Octanoyl-[acyl-carrier protein]:malonyl-CoA C-acyltransferase(decarboxylating, oxoacyl- and enoyl-reducing) (EC 2.3.1.85, 2.3.1.86), encoded by CP001726_1_1790 or CP001726_1_1815 or CP001726_1_1828 or CP001726_1_1850 or CP001726_1_1985 or CP001726_1_2874 or CP001726_1_3093. KEGG R04958; MetaNetX MNXR109249.
- H+ + Octanoyl-ACP + Malonyl-acyl-carrierprotein- => CO2 + 3-oxodecanoyl-acp + ACP in the cytosol. Octanoyl-[acyl-carrier protein]:malonyl-[acyl-carrier-protein] C-acyltransferase (decarboxylating) (EC 2.3.1.85, 2.3.1.86), encoded by CP001726_1_1790 or CP001726_1_1815 or CP001726_1_1828 or CP001726_1_1850 or CP001726_1_1982 or CP001726_1_1983 or CP001726_1_2874 or CP001726_1_2883 or CP001726_1_3093. KEGG R04960; MetaNetX MNXR109251.
- H+ + NADPH + 3-oxodecanoyl-acp => NADP + (R)-3-Hydroxydecanoyl-[acyl-carrier protein] in the cytosol. (3R)-3-Hydroxydecanoyl-[acyl-carrier-protein]:NADP+ oxidoreductase (EC 2.3.1.85, 2.3.1.86), encoded by CP001726_1_1790 or CP001726_1_1815 or CP001726_1_1828 or CP001726_1_1850 or CP001726_1_1983 or CP001726_1_2874 or CP001726_1_3093. KEGG R04534; MetaNetX MNXR94941.
- (R)-3-Hydroxydecanoyl-[acyl-carrier protein] <=> H2O + (2E)-Decenoyl-[acp] in the cytosol. (3R)-3-Hydroxybutanoyl-[acyl-carrier-protein] hydro-lyase (EC 2.3.1.85, 2.3.1.86), encoded by CP001726_1_1790 or CP001726_1_1815 or CP001726_1_1828 or CP001726_1_1850 or CP001726_1_1983 or CP001726_1_2874 or CP001726_1_3093. KEGG R04535; MetaNetX MNXR94876.
- H+ + NADH + (2E)-Decenoyl-[acp] => NAD + Decanoyl-ACP in the cytosol. Decanoyl-[acyl-carrier protein]:malonyl-CoA C-acyltransferase(decarboxylating, oxoacyl- and enoyl-reducing) (EC 2.3.1.85, 2.3.1.86), encoded by CP001726_1_1790 or CP001726_1_1815 or CP001726_1_1828 or CP001726_1_1850 or CP001726_1_1985 or CP001726_1_2874 or CP001726_1_3093. KEGG R04961; MetaNetX MNXR109252.
- H+ + Decanoyl-ACP + Malonyl-acyl-carrierprotein- => CO2 + 3-oxododecanoyl-acp + ACP in the cytosol. Decanoyl-[acyl-carrier protein]:malonyl-[acyl-carrier-protein] C-acyltransferase (decarboxylating) (EC 2.3.1.85, 2.3.1.86), encoded by CP001726_1_1790 or CP001726_1_1815 or CP001726_1_1828 or CP001726_1_1850 or CP001726_1_1982 or CP001726_1_1983 or CP001726_1_2874 or CP001726_1_2883 or CP001726_1_3093. KEGG R04963; MetaNetX MNXR109254.
- NADP + D-3-Hydroxydodecanoyl-[acp] <=> H+ + NADPH + 3-oxododecanoyl-acp in the cytosol. (3R)-3-Hydroxydodecanoyl-[acyl-carrier-protein]:NADP+ oxidoreductase (EC 2.3.1.85, 2.3.1.86), encoded by CP001726_1_1790 or CP001726_1_1815 or CP001726_1_1828 or CP001726_1_1850 or CP001726_1_1983 or CP001726_1_2874 or CP001726_1_3093. KEGG R04964; MetaNetX MNXR94942.
- HMA <=> H2O + (2E)-Tetradecenoyl-[acp] in the cytosol. (3R)-3-Hydroxypalmitoyl-[acyl-carrier-protein] hydro-lyase (EC 2.3.1.85, 2.3.1.86), encoded by CP001726_1_1790 or CP001726_1_1815 or CP001726_1_1828 or CP001726_1_1850 or CP001726_1_1983 or CP001726_1_2874 or CP001726_1_3093. KEGG R04568; MetaNetX MNXR94879.
- H+ + NADH + (2E)-Tetradecenoyl-[acp] => NAD + Myristoyl-ACP in the cytosol. Tetradecanoyl-[acyl-carrier protein]:malonyl-CoA C-acyltransferase(decarboxylating, oxoacyl- and enoyl-reducing) (EC 2.3.1.85, 2.3.1.86), encoded by CP001726_1_1790 or CP001726_1_1815 or CP001726_1_1828 or CP001726_1_1850 or CP001726_1_1985 or CP001726_1_2874 or CP001726_1_3093. KEGG R04966; MetaNetX MNXR109255.
- H+ + Myristoyl-ACP + Malonyl-acyl-carrierprotein- => CO2 + 3-oxohexadecanoyl-acp + ACP in the cytosol. Tetradecanoyl-[acyl-carrier protein]:malonyl-[acyl-carrier-protein] C-acyltransferase (decarboxylating) (EC 2.3.1.85, 2.3.1.86), encoded by CP001726_1_1790 or CP001726_1_1815 or CP001726_1_1828 or CP001726_1_1850 or CP001726_1_1982 or CP001726_1_1983 or CP001726_1_2874 or CP001726_1_2883 or CP001726_1_3093. KEGG R04968; MetaNetX MNXR109257.
- NADP + R-3-hydroxypalmitoyl-acyl-carrierprotein- <=> H+ + NADPH + 3-oxohexadecanoyl-acp in the cytosol. (3R)-3-Hydroxypalmitoyl-[acyl-carrier-protein]:NADP+ oxidoreductase (EC 2.3.1.85, 2.3.1.86), encoded by CP001726_1_1790 or CP001726_1_1815 or CP001726_1_1828 or CP001726_1_1850 or CP001726_1_1983 or CP001726_1_2874 or CP001726_1_3093. KEGG R04543; MetaNetX MNXR94946.
- NADP + (R)-3-Hydroxybutanoyl-[acyl-carrier protein] <=> H+ + NADPH + Acetoacetyl-ACP in the cytosol. (3R)-3-Hydroxybutanoyl-[acyl-carrier protein]:NADP+ oxidoreductase (EC 2.3.1.85, 2.3.1.86), encoded by CP001726_1_1790 or CP001726_1_1815 or CP001726_1_1828 or CP001726_1_1850 or CP001726_1_1983 or CP001726_1_2874 or CP001726_1_3093. KEGG R04533; MetaNetX MNXR94951.
- H+ + NADPH + 4-methyl-3-oxo-hexanoyl-ACP <=> NADP + 4-methyl-3-hydroxy-hexanoyl-ACP in the cytosol. 4-methyl-3-oxo-hexanoyl-ACP:NADP+ oxidoreductase (EC 1.1.1.100), no gene assigned.
- H+ + NADPH + 6-methyl-3-oxo-octanoyl-ACP <=> NADP + 6-methyl-3-hydroxy-octanoyl-ACP in the cytosol. 6-methyl-3-oxo-octanoyl-ACP:NADP+ oxidoreductase (EC 1.1.1.100), no gene assigned.
- H+ + NADPH + 8-methyl-3-oxo-decanoyl-ACP <=> NADP + 8-methyl-3-hydroxy-decanoyl-ACP in the cytosol. 8-methyl-3-oxo-decanoyl-ACP:NADP+ oxidoreductase (EC 1.1.1.100), no gene assigned.
- H+ + NADPH + 10-methyl-3-oxo-dodecanoyl-ACP <=> NADP + 10-methyl-3-hydroxy-dodecanoyl-ACP in the cytosol. 10-methyl-3-oxo-dodecanoyl-ACP:NADP+ oxidoreductase (EC 1.1.1.100), no gene assigned.
- H+ + NADPH + 12-methyl-3-oxo-tetra-decanoyl-ACP <=> NADP + 12-methyl-3-hydroxy-tetra-decanoyl-ACP in the cytosol. 12-methyl-3-oxo-tetra-decanoyl-ACP:NADP+ oxidoreductase (EC 1.1.1.100), no gene assigned.
- H+ + NADPH + 14-methyl-3-oxo-hexa-decanoyl-ACP <=> NADP + 14-methyl-3-hydroxy-hexa-decanoyl-ACP in the cytosol. 14-methyl-3-oxo-hexa-decanoyl-ACP:NADP+ oxidoreductase (EC 1.1.1.100), no gene assigned.
- H+ + NADPH + 5-methyl-3-oxo-hexanoyl-ACP <=> NADP + 5-methyl-3-hydroxy-hexanoyl-ACP in the cytosol. 5-methyl-3-oxo-hexanoyl-ACP:NADP+ oxidoreductase (EC 1.1.1.100), no gene assigned.
- H+ + NADPH + 7-methyl-3-oxo-octanoyl-ACP <=> NADP + 7-methyl-3-hydroxy-octanoyl-ACP in the cytosol. 7-methyl-3-oxo-octanoyl-ACP:NADP+ oxidoreductase (EC 1.1.1.100), no gene assigned.
- H+ + NADPH + 9-methyl-3-oxo-decanoyl-ACP <=> NADP + 9-methyl-3-hydroxy-decanoyl-ACP in the cytosol. 9-methyl-3-oxo-decanoyl-ACP:NADP+ oxidoreductase (EC 1.1.1.100), no gene assigned.
- H+ + NADPH + 11-methyl-3-oxo-dodecanoyl-ACP <=> NADP + 11-methyl-3-hydroxy-dodecanoyl-ACP in the cytosol. 11-methyl-3-oxo-dodecanoyl-ACP:NADP+ oxidoreductase (EC 1.1.1.100), no gene assigned.
- H+ + NADPH + 13-methyl-3-oxo-tetra-decanoyl-ACP <=> NADP + 13-methyl-3-hydroxy-tetra-decanoyl-ACP in the cytosol. 13-methyl-3-oxo-tetra-decanoyl-ACP:NADP+ oxidoreductase (EC 1.1.1.100), no gene assigned.
- H+ + NADPH + 15-methyl-3-oxo-hexa-decanoyl-ACP <=> NADP + 15-methyl-3-hydroxy-hexa-decanoyl-ACP in the cytosol. 15-methyl-3-oxo-hexa-decanoyl-ACP:NADP+ oxidoreductase (EC 1.1.1.100), no gene assigned.
- H+ + NADPH + 4-methyl-3-oxo-pentanoyl-ACP <=> NADP + 4-methyl-3-hydroxy-pentanoyl-ACP in the cytosol. 4-methyl-3-oxo-pentanoyl-ACP:NADP+ oxidoreductase (EC 1.1.1.100), no gene assigned.
- H+ + NADPH + 6-methyl-3-oxo-heptanoyl-ACP <=> NADP + 6-methyl-3-hydroxy-heptanoyl-ACP in the cytosol. 6-methyl-3-oxo-heptanoyl-ACP:NADP+ oxidoreductase (EC 1.1.1.100), no gene assigned.
- H+ + NADPH + 8-methyl-3-oxo-nonanoyl-ACP <=> NADP + 8-methyl-3-hydroxy-nonanoyl-ACP in the cytosol. 8-methyl-3-oxo-nonanoyl-ACP:NADP+ oxidoreductase (EC 1.1.1.100), no gene assigned.
- H+ + NADPH + 10-methyl-3-oxo-undecanoyl-ACP <=> NADP + 10-methyl-3-hydroxy-undecanoyl-ACP in the cytosol. 10-methyl-3-oxo-undecanoyl-ACP:NADP+ oxidoreductase (EC 1.1.1.100), no gene assigned.
- H+ + NADPH + 12-methyl-3-oxo-tridecanoyl-ACP <=> NADP + 12-methyl-3-hydroxy-tridecanoyl-ACP in the cytosol. 12-methyl-3-oxo-tridecanoyl-ACP:NADP+ oxidoreductase (EC 1.1.1.100), no gene assigned.
- H+ + NADPH + 14-methyl-3-oxo-pentadecanoyl-ACP <=> NADP + 14-methyl-3-hydroxy-pentadecanoyl-ACP in the cytosol. 14-methyl-3-oxo-pentadecanoyl-ACP:NADP+ oxidoreductase (EC 1.1.1.100), no gene assigned.
- H+ + NADPH + 3-Oxooctodecanoyl-ACP <=> NADP + 3-Hydroxyoctodecanoyl-ACP in the cytosol. 3-Hydroxyoctodecanoyl-ACP:NADP+ oxidoreductase (EC 1.1.1.100), no gene assigned.
- H+ + NADH + trans-2,3-Dehydroacyl-[acyl-carrier protein] => NAD + Acyl-[acyl-carrier protein] in the cytosol. acyl-[acyl-carrier-protein]:NAD+ oxidoreductase (EC 1.3.1.9), encoded by CP001726_1_1985. KEGG R01403; MetaNetX MNXR106970.
- R-3-hydroxypalmitoyl-acyl-carrierprotein- <=> H2O + 2-Hexadecenoyl-[acyl-carrier protein] in the cytosol. (3R)-3-Hydroxypalmitoyl-[acyl-carrier protein] hydro-lyase (EC 4.2.1.59), no gene assigned.
- H+ + NADH + (2E)-Octadecenoyl-[acp] => NAD + Stearoyl-[acyl-carrier protein] in the cytosol. rxn07579 (EC 1.3.1.9), encoded by CP001726_1_1985. KEGG R07765; MetaNetX MNXR111353.
- H+ + Malonyl-acyl-carrierprotein- + cis-dec-3-enoyl-[acyl-carrier protein] => CO2 + ACP + 3-oxo-cis-dodec-5-enoyl-[acyl-carrier protein] in the cytosol. 3-oxoacyl-[acyl-carrier-protein] synthase (n-C12:1) (EC 2.3.1.179, 2.3.1.41), encoded by CP001726_1_1982.
- H+ + NADPH + 3-oxo-cis-dodec-5-enoyl-[acyl-carrier protein] <=> NADP + (R)-3-hydroxy-cis-dodec-5-enoyl-[acyl-carrier protein] in the cytosol. 3-oxoacyl-[acyl-carrier-protein] reductase (n-C12:1) (EC 1.1.1.100), no gene assigned.
- (R)-3-hydroxy-cis-dodec-5-enoyl-[acyl-carrier protein] => H2O + trans-3-cis-5-dodecenoyl-[acyl-carrier protein] in the cytosol. 3-hydroxyacyl-[acyl-carrier-protein] dehydratase (n-C12:1) (EC 4.2.1.59), no gene assigned.
- H+ + NADH + trans-3-cis-5-dodecenoyl-[acyl-carrier protein] <=> NAD + cis-dodec-5-enoyl-[acyl-carrier protein] in the cytosol. enoyl-[acyl-carrier-protein] reductase (NADH) (n-C12:1) (EC 1.3.1.9), encoded by CP001726_1_1985.
- H+ + Malonyl-acyl-carrierprotein- + cis-dodec-5-enoyl-[acyl-carrier protein] => CO2 + ACP + 3-oxo-cis-myristol-7-eoyl-[acyl-carrier protein] in the cytosol. 3-oxoacyl-[acyl-carrier-protein] synthase (n-C14:1) (EC 2.3.1.179, 2.3.1.41), encoded by CP001726_1_1982.
- H+ + NADPH + 3-oxo-cis-myristol-7-eoyl-[acyl-carrier protein] <=> NADP + (R)-3-hydroxy-cis-myristol-7-eoyl-[acyl-carrier protein] in the cytosol. 3-oxoacyl-[acyl-carrier-protein] reductase (n-C14:1) (EC 1.1.1.100), no gene assigned.
- (R)-3-hydroxy-cis-myristol-7-eoyl-[acyl-carrier protein] => H2O + trans-3-cis-7-myristoleoyl-[acyl-carrier protein] in the cytosol. 3-hydroxyacyl-[acyl-carrier-protein] dehydratase (n-C14:1) (EC 4.2.1.59), no gene assigned.
- H+ + NADH + trans-3-cis-7-myristoleoyl-[acyl-carrier protein] <=> NAD + Tetradecenoyl-ACP in the cytosol. enoyl-[acyl-carrier-protein] reductase (NADH) (n-C14:1) (EC 1.3.1.9), encoded by CP001726_1_1985.
- H+ + Malonyl-acyl-carrierprotein- + Tetradecenoyl-ACP => CO2 + ACP + 3-oxo-cis-palm-9-eoyl-[acyl-carrier protein] in the cytosol. 3-oxoacyl-[acyl-carrier-protein] synthase (n-C16:1) (EC 2.3.1.179, 2.3.1.41), encoded by CP001726_1_1982.
- H+ + NADPH + 3-oxo-cis-palm-9-eoyl-[acyl-carrier protein] <=> NADP + (R)-3-hydroxy-cis-palm-9-eoyl-[acyl-carrier protein] in the cytosol. 3-oxoacyl-[acyl-carrier-protein] reductase (n-C16:1) (EC 1.1.1.100), no gene assigned.
- (R)-3-hydroxy-cis-palm-9-eoyl-[acyl-carrier protein] => H2O + trans-3-cis-9-palmitoleoyl-[acyl-carrier protein] in the cytosol. 3-hydroxyacyl-[acyl-carrier-protein] dehydratase (n-C16:1) (EC 4.2.1.59), no gene assigned.
- H+ + NADH + trans-3-cis-9-palmitoleoyl-[acyl-carrier protein] <=> NAD + Hexadecenoyl-ACP in the cytosol. enoyl-[acyl-carrier-protein] reductase (NADH) (n-C16:1) (EC 1.3.1.9), encoded by CP001726_1_1985.
- H+ + Malonyl-acyl-carrierprotein- + Hexadecenoyl-ACP => CO2 + ACP + 3-oxo-cis-vacc-11-enoyl-[acyl-carrier protein] in the cytosol. 3-oxoacyl-[acyl-carrier-protein] synthase (n-C18:1) (EC 2.3.1.179, 2.3.1.41), encoded by CP001726_1_1982.
- H+ + NADPH + 3-oxo-cis-vacc-11-enoyl-[acyl-carrier protein] <=> NADP + (R)-3-hydroxy-cis-vacc-11-enoyl-[acyl-carrier protein] in the cytosol. 3-oxoacyl-[acyl-carrier-protein] reductase (n-C18:1) (EC 1.1.1.100), no gene assigned.
- (R)-3-hydroxy-cis-vacc-11-enoyl-[acyl-carrier protein] => H2O + trans-3-cis-11-vacceoyl-[acyl-carrier protein] in the cytosol. 3-hydroxyacyl-[acyl-carrier-protein] dehydratase (n-C18:1) (EC 4.2.1.59), no gene assigned.
- H+ + NADH + trans-3-cis-11-vacceoyl-[acyl-carrier protein] <=> NAD + Octadecenoyl-ACP in the cytosol. enoyl-[acyl-carrier-protein] reductase (NADH) (n-C18:1) (EC 1.3.1.9), encoded by CP001726_1_1985.
- 12 H+ + 8 NADPH + 4 Malonyl-acyl-carrierprotein- + Iso-C6:0 ACP => 4 H2O + 4 CO2 + 8 NADP + 4 ACP + Iso-C14:0 ACP in the cytosol. b-ketoacyl synthetase (Iso-C14:0) (EC 2.3.1.179, 2.3.1.41), encoded by CP001726_1_1982.
- 12 H+ + 8 NADPH + 4 Malonyl-acyl-carrierprotein- + Iso-C7:0 ACP => 4 H2O + 4 CO2 + 8 NADP + 4 ACP + iso-C15:0 ACP in the cytosol. b-ketoacyl synthetase (Iso-C15:0) (EC 2.3.1.179, 2.3.1.41), encoded by CP001726_1_1982.
- 15 H+ + 10 NADPH + 5 Malonyl-acyl-carrierprotein- + Fatty Acid (n-C5:0 ACP) => 5 H2O + 5 CO2 + 10 NADP + 5 ACP + pentadecanoyl-ACP (n-C15:0ACP) in the cytosol. b-ketoacyl synthetase (C15:0) (EC 2.3.1.179, 2.3.1.41), encoded by CP001726_1_1982.
- 15 H+ + 10 NADPH + 5 Malonyl-acyl-carrierprotein- + Iso-C6:0 ACP => 5 H2O + 5 CO2 + 10 NADP + 5 ACP + Iso-C16:0 ACP in the cytosol. b-ketoacyl synthetase (Iso-C16:0) (EC 2.3.1.179, 2.3.1.41), encoded by CP001726_1_1982.
- 18 H+ + 12 NADPH + 6 Malonyl-acyl-carrierprotein- + Fatty Acid (n-C5:0 ACP) => 6 H2O + 6 CO2 + 12 NADP + 6 ACP + heptadecanoyl-ACP (n-C17:0ACP) in the cytosol. b-ketoacyl synthetase (C17:0) (EC 2.3.1.179, 2.3.1.41), encoded by CP001726_1_1982.
- H+ + Malonyl-acyl-carrierprotein- => CO2 + Acetyl-ACP in the cytosol. MALONYL-ACPDECARBOX-RXN (EC 2.3.1.179, 2.3.1.41), encoded by CP001726_1_1982.
- H+ + Malonyl-acyl-carrierprotein- + Acetyl-ACP => CO2 + Acetoacetyl-ACP + ACP in the cytosol. Acyl-[acyl-carrier-protein]:malonyl-[acyl-carrier-protein] C-acyltransferase (decarboxylating) (EC 2.3.1.85, 2.3.1.86), encoded by CP001726_1_1790 or CP001726_1_1815 or CP001726_1_1828 or CP001726_1_1850 or CP001726_1_1982 or CP001726_1_1983 or CP001726_1_2874 or CP001726_1_2883 or CP001726_1_3093. KEGG R04355; MetaNetX MNXR100912.

Genes: CP001726_1_1790, CP001726_1_1815, CP001726_1_1828, CP001726_1_1850, CP001726_1_1985, CP001726_1_2874, CP001726_1_3093, CP001726_1_1983, CP001726_1_1982, CP001726_1_2883